Path2Models BMID000000142556: Naphthalene degradation
Organism: Sulfolobus islandicus LAL14/1
2 reactions and 1 gene.
The model assigns no subsystems; reactions are grouped by the KEGG pathway of their KEGG reaction, so a group may be only a fragment of its pathway. Arrows are two-way because the pipeline did not curate directions.

- H(+) + NADH(2-) + 1-naphthaldehyde <-> (1-naphthyl)methanol + NAD(+) in the intracellular. 1-hydroxymethylnaphthalene:NAD+ oxidoreductase (EC 1.1.1.1), encoded by SIL_RS02105 [SiL_0426].
- H(+) + NADH(2-) + 2-naphthaldehyde <-> (2-naphthyl)methanol + NAD(+) in the intracellular. (2-naphthyl)methanol:NAD+ oxidoreductase (EC 1.1.1.1, 1.1.1.90), encoded by SIL_RS02105 [SiL_0426].